suberin monomers biosynthesis in an organism or community that the file does not name
Subsystem of Model Exported from COBRA Toolbox (duartetorreserick/Genome-scale_metabolic_reconstruction), a genome-scale metabolic model of an organism or community that the file does not name. It holds 4 reactions and 25 genes.
The model file names no subsystems; reactions are grouped by the subsystem or pathway that their identifiers have in BiGG, VMH, KEGG or MetaCyc, so a group may be only a fragment of its pathway.

1. Palmitoyl-CoA hydrolase, EC 3.1.2.2
   H2O + palmitoyl-CoA => H+ + CoA + palmitate  (cytosol)
   Genes: G_PHVUL.002G035500 or G_PHVUL.008G050200 or G_PHVUL.008G065700 or G_PHVUL.008G073300 or G_PHVUL.008G263600 or G_PHVUL.009G160000 or G_PHVUL.003G058900 or G_PHVUL.010G148100 or G_PHVUL.010G093700 or G_PHVUL.010G098200

2. acyl-coa thiolase (c18:1(c9)), EC 3.1.2.2
   H2O + oleoyl-CoA => H+ + CoA + oleate  (cytosol)
   Genes: G_PHVUL.008G050200 or G_PHVUL.008G065700 or G_PHVUL.008G073300 or G_PHVUL.008G263600 or G_PHVUL.009G160000 or G_PHVUL.003G058900 or G_PHVUL.010G148100 or G_PHVUL.010G093700 or G_PHVUL.010G098200

3. RXN-16389, EC 6.2.1.3
   ATP + CoA + 16-hydroxypalmitate => AMP + diphosphate + 16-hydroxypalmitoyl-CoA  (cytosol)
   Genes: G_PHVUL.002G297800 or G_PHVUL.002G164000 or G_PHVUL.006G005500 or G_PHVUL.006G057300 or G_PHVUL.006G005400 or G_PHVUL.007G212500 or G_PHVUL.007G054900 or G_PHVUL.008G163100 or G_PHVUL.008G115400 or G_PHVUL.011G049400 or G_PHVUL.011G020200 or G_PHVUL.009G124800 or G_PHVUL.003G010600 or G_PHVUL.003G036600 or G_PHVUL.010G148300

4. RXN-16418, EC 6.2.1.3
   ATP + CoA + alpha,omega-9Z-octadecenedioate => AMP + diphosphate + omega-carboxy-(9Z)-octadec-9-enoyl-CoA  (cytosol)